Isoleucine degradation in Vibrio cholerae O1 biovar El Tor str. N16961
Subsystem of Vibrio_cholerae_O1_biovar_eltor_str._N16961_SEED_model (yw595/SEED), a genome-scale metabolic model of Vibrio cholerae O1 biovar El Tor str. N16961. It holds 5 reactions and 8 genes.

- 2-Oxoglutarate + L-Isoleucine <=> L-Glutamate + 3MOP in the cytosol. L-Isoleucine:2-oxoglutarate aminotransferase (EC 2.6.1.42), encoded by peg.4193.
- NAD + 2-methyl-3-hydroxy-butyryl-CoA <=> NADH + H+ + 2-Methylacetoacetyl-CoA in the cytosol. (2S,3S)-3-hydroxy-2-methylbutanoyl-CoA:NAD+ oxidoreductase (EC 1.1.1.35), encoded by (peg.2725) or (peg.4312).
- Acetyl-CoA + Propionyl-CoA <=> CoA + 2-Methylacetoacetyl-CoA in the cytosol. Propanoyl-CoA:acetyl-CoA C-acyltransferase (EC 2.3.1.16), encoded by (peg.2726) or (peg.3419) or (peg.4144).
- 2-methyl-3-hydroxy-butyryl-CoA <=> H2O + Tiglyl-CoA in the cytosol. (2S,3S)-3-Hydroxy-2-methylbutanoyl-CoA hydro-liase (EC 4.2.1.17), encoded by (peg.2725) or (peg.4312).
- O2 + 2 2-Methylbutyryl-CoA => 2 H2O + 2 Tiglyl-CoA in the cytosol. (S)-2-methylbutanoyl-CoA:oxygen 2,3-oxidoreductase (EC 1.3.99.2), encoded by (peg.1717) or (peg.2203).